Pathway: Nitrotoluene degradation - Xanthomonas campestris pv. raphani
KEGG pathway xcp00633
Organism: Xanthomonas campestris pv. raphani (Prokaryotes > Bacteria > other Gammaproteobacteria > Xanthomonas)
Genes are placed on KEGG's reference pathway by orthology. The organism may not use every step.
Class: Metabolism > Xenobiotics biodegradation and metabolism

Reactions
Trinitrotoluene => 4-Hydroxylamino-2,6-dinitrotoluene. Trinitrotoluene + 2 NADPH + 2 H+ <=> 4-Hydroxylamino-2,6-dinitrotoluene + 2 NADP+ + H2O (R08014, EC 1.-.-.-). Catalysed by N-ethylmaleimide reductase: XCR_1578.
Trinitrotoluene => 4-Hydroxylamino-2,6-dinitrotoluene. Trinitrotoluene + 2 NADH + 2 H+ <=> 4-Hydroxylamino-2,6-dinitrotoluene + 2 NAD+ + H2O (R08017, EC 1.-.-.-). Catalysed by N-ethylmaleimide reductase: XCR_1578.
Trinitrotoluene => 2-Hydroxylamino-4,6-dinitrotoluene. Trinitrotoluene + 2 NADH + 2 H+ <=> 2-Hydroxylamino-4,6-dinitrotoluene + 2 NAD+ + H2O (R08042, EC 1.-.-.-). Catalysed by N-ethylmaleimide reductase: XCR_1578.
